One subsystem of iGC535_Benzene (cristalzucsd/Nitrosomonaseuropaea), a genome-scale metabolic model of an organism or community that the file does not name: 39 reactions and 28 genes.
The model file names no subsystems; reactions are grouped by the subsystem or pathway that their identifiers have in BiGG, VMH, KEGG or MetaCyc, so a group may be only a fragment of its pathway.

1. O2 transport via diffusion (periplasm)
   O2 [periplasm] <-> O2 [cytosol]
   Genes: none (spontaneous)

2. Copper (Cu +1) ABC transporter (periplasm), EC 3.6.3.54
   ATP [cytosol] + Cu+ [cytosol] + H2O [cytosol] -> ADP [cytosol] + Cu+ [periplasm] + H+ [cytosol] + Phosphate [cytosol]
   Genes: ALW85_RS06320

3. Ferroxidase, EC 1.16.3.1
   4 Fe2+ + 4 H+ + O2 -> 4 Fe3+ + 2 H2O  (periplasm)
   Genes: ALW85_RS04515

4. Iron (III) transport via ABC system (periplasm to cytoplasm), EC 3.6.3.30
   ATP [cytosol] + Fe3+ [periplasm] + H2O [cytosol] -> ADP [cytosol] + Fe3+ [cytosol] + H+ [cytosol] + Phosphate [cytosol]
   Genes: ALW85_RS05365 and ALW85_RS05370 and ALW85_RS03035

5. Molybdate transport via ABC system (periplasm), EC 3.6.3.29
   ATP [cytosol] + H2O [cytosol] + Molybdate [periplasm] -> ADP [cytosol] + H+ [cytosol] + Molybdate [cytosol] + Phosphate [cytosol]
   Genes: ALW85_RS03035 and ALW85_RS03045 and ALW85_RS03040 and ALW85_RS03065

6. Phosphate transport via ABC system (uptake, periplasm), EC 3.6.3.27
   ATP [cytosol] + H2O [cytosol] + Phosphate [periplasm] -> ADP [cytosol] + H+ [cytosol] + 2 Phosphate [cytosol]
   Genes: ALW85_RS05215 and ALW85_RS05220 and ALW85_RS05210 and ALW85_RS02805

7. Selenatenate transport via ABC system (periplasm)
   ATP [cytosol] + H2O [cytosol] + Selenate [periplasm] -> ADP [cytosol] + H+ [cytosol] + Phosphate [cytosol] + Selenate [cytosol]
   Genes: ALW85_RS03040 and ALW85_RS03035 and ALW85_RS03065 and ALW85_RS03045

8. Selenite ABC transporter (periplasm)
   ATP [cytosol] + H2O [cytosol] + Selenite [periplasm] -> ADP [cytosol] + H+ [cytosol] + Phosphate [cytosol] + Selenite [cytosol]
   Genes: ALW85_RS03040 and ALW85_RS03035 and ALW85_RS03065 and ALW85_RS03045

9. Sulfate transport via ABC system (periplasm), EC 3.6.3.25
   ATP [cytosol] + H2O [cytosol] + Sulfate [periplasm] -> ADP [cytosol] + H+ [cytosol] + Phosphate [cytosol] + Sulfate [cytosol]
   Genes: ALW85_RS03035

10. Thiosulfate transport via ABC system (periplasm), EC 3.6.3.25
   ATP [cytosol] + H2O [cytosol] + Thiosulfate [periplasm] -> ADP [cytosol] + H+ [cytosol] + Phosphate [cytosol] + Thiosulfate [cytosol]
   Genes: ALW85_RS03035

11. Cadmium (Cd+2) transport out via proton antiport (periplasm)
   Cadmium [cytosol] + H+ [periplasm] -> Cadmium [periplasm] + H+ [cytosol]
   Genes: ALW85_RS04350

12. Ammonia reversible transport (periplasm)
   Ammonium [periplasm] <-> Ammonium [cytosol]
   Genes: ALW85_RS02365

13. NO transport (diffusion)
   Nitric oxide [periplasm] <-> Nitric oxide [cytosol]

14. Nitrious oxide transport (diffusion)
   Nitrous oxide [periplasm] <-> Nitrous oxide [cytosol]

15. Iron (II) transport via ABC system (periplasm)
   ATP [cytosol] + Fe2+ [periplasm] + H2O [cytosol] -> ADP [cytosol] + Fe2+ [cytosol] + H+ [cytosol] + Phosphate [cytosol]
   Genes: ALW85_RS09740

16. Magnesium (Mg+2) ABC transporter (ubtake, periplasm), EC 3.6.3.2
   ATP [cytosol] + H2O [cytosol] + Magnesium [periplasm] -> ADP [cytosol] + H+ [cytosol] + Magnesium [cytosol] + Phosphate [cytosol]
   Genes: ALW85_RS03245

17. Magnesium (Mg+2) transport in/out via proton antiport (periplasm)
   2 H+ [cytosol] + Magnesium [periplasm] <-> 2 H+ [periplasm] + Magnesium [cytosol]

18. Cadmium (Cd+2) ABC transporter (periplasm), EC 3.6.3.3, 3.6.3.46
   ATP [cytosol] + Cadmium [cytosol] + H2O [cytosol] -> ADP [cytosol] + Cadmium [periplasm] + H+ [cytosol] + Phosphate [cytosol]
   Genes: ALW85_RS06320

19. Sodium transport out via proton antiport (cytoplasm to periplasm)
   H+ [periplasm] + Sodium [cytosol] -> H+ [cytosol] + Sodium [periplasm]
   Genes: ALW85_RS03160

20. Sulfate transport in via proton symport (periplasm to cytoplasm)
   H+ [periplasm] + Sulfate [periplasm] -> H+ [cytosol] + Sulfate [cytosol]

21. Calcium / sodium antiporter (1:1)
   Calcium [cytosol] + Sodium [periplasm] <-> Calcium [periplasm] + Sodium [cytosol]

22. Iron (+2) transport in via permease (no H+)
   Fe2+ [periplasm] -> Fe2+ [cytosol]

23. Magnesium (+2) transport in via diffusion
   Magnesium [periplasm] -> Magnesium [cytosol]
   Genes: ALW85_RS08525

24. Chloride transport out via proton antiport (2:1) (periplasm)
   2 Chloride [periplasm] + H+ [cytosol] -> 2 Chloride [cytosol] + H+ [periplasm]

25. Phosphate reversible transport via symport (periplasm)
   H+ [periplasm] + Phosphate [periplasm] -> H+ [cytosol] + Phosphate [cytosol]
   Genes: ALW85_RS08520

26. Potassium transport in via proton symport (periplasm)
   H+ [periplasm] + Potassium [periplasm] -> H+ [cytosol] + Potassium [cytosol]
   Genes: ALW85_RS09560 and ALW85_RS09565

27. Potassium transport out via proton antiport (periplasm)
   H+ [periplasm] + Potassium [cytosol] -> H+ [cytosol] + Potassium [periplasm]
   Genes: ALW85_RS09900 and ALW85_RS09905 and ALW85_RS09910 and ALW85_RS09915 and ALW85_RS09920 and ALW85_RS09925

28. Potassium ABC transporter (periplasm), EC 3.6.3.10, 3.6.3.12
   ATP [cytosol] + H2O [cytosol] + Potassium [periplasm] -> ADP [cytosol] + H+ [cytosol] + Potassium [cytosol] + Phosphate [cytosol]
   Genes: ALW85_RS06320

29. Cobalt (Co+2) transport out via proton antiport (periplasm)
   Co2+ [cytosol] + H+ [periplasm] -> Co2+ [periplasm] + H+ [cytosol]
   Genes: ALW85_RS04350

30. Cobalt transport in via permease (no H+)
   Co2+ [periplasm] -> Co2+ [cytosol]

31. Cobalt (Co+2) ABC transporter (periplasm)
   ATP [cytosol] + Co2+ [cytosol] + H2O [cytosol] -> ADP [cytosol] + Co2+ [periplasm] + H+ [cytosol] + Phosphate [cytosol]
   Genes: ALW85_RS06320

32. Manganese (Mn+2) transport out via proton antiport (periplasm)
   H+ [periplasm] + Manganese [cytosol] -> H+ [cytosol] + Manganese [periplasm]
   Genes: ALW85_RS04350

33. Manganese transport in via permease (no H+)
   Manganese [periplasm] -> Manganese [cytosol]

34. Zinc (Zn+2) transport out via proton antiport (periplasm)
   H+ [periplasm] + Zinc [cytosol] -> H+ [cytosol] + Zinc [periplasm]
   Genes: ALW85_RS04350

35. Zinc (Zn+2) transport via ABC system (periplasm), EC 3.6.3.5
   ATP [cytosol] + H2O [cytosol] + Zinc [periplasm] -> ADP [cytosol] + H+ [cytosol] + Phosphate [cytosol] + Zinc [cytosol]
   Genes: ALW85_RS03840

36. Zinc (Zn+2) ABC transporter, efflux (periplasm), EC 3.6.3.5
   ATP [cytosol] + H2O [cytosol] + Zinc [cytosol] -> ADP [cytosol] + H+ [cytosol] + Phosphate [cytosol] + Zinc [periplasm]
   Genes: ALW85_RS06320

37. Zinc transport in via permease (no H+)
   Zinc [periplasm] -> Zinc [cytosol]

38. Copper (Cu+2) ABC transporter (periplasm), EC 3.6.3, 3.6.3.4
   ATP [cytosol] + Copper [cytosol] + H2O [cytosol] -> ADP [cytosol] + Copper [periplasm] + H+ [cytosol] + Phosphate [cytosol]
   Genes: ALW85_RS06320

39. Copper transport in via permease (no H+)
   Copper [periplasm] -> Copper [cytosol]

Subsystem: Inorganic Ion Transport and Metabolism